KBase model GCF_000218875.1: Lysine biosynthesis
Organism: Zymomonas mobilis subsp. pomaceae ATCC 29192
9 reactions and 6 genes.
The model file names no subsystems; reactions are grouped by the subsystem or pathway that their identifiers have in BiGG, VMH, KEGG or MetaCyc, so a group may be only a fragment of its pathway.

1. rxn03012 (rxn03012_c0), EC 3.5.99.-
   L-2-Amino-6-oxopimelate => H2O + H+ + tetrahydrodipicolinate  (cytosol)

2. Succinyl-CoA:2,3,4,5-tetrahydropyridine-2,6-dicarboxylate N-succinyltransferase (rxn03031_c0), EC 2.3.1.117
   CoA + N-Succinyl-L-2-amino-6-oxopimelate => H2O + Succinyl-CoA + tetrahydrodipicolinate  (cytosol)
   Genes: ZYMOP_RS03995

3. acetyl-CoA:2-oxoglutarate C-acetyltransferase (thioester-hydrolysing, carboxymethyl forming) (rxn00202_c0), EC 2.3.3.14, 4.1.3.21
   H2O + Acetyl-CoA + 2-Oxoglutarate => CoA + H+ + Homocitrate  (cytosol)
   Genes: ZYMOP_RS06740

4. N-Succinyl-LL-2,6-diaminoheptanedioate amidohydrolase (rxn01973_c0), EC 3.5.1.18
   H2O + N-Succinyl-L-2,6-diaminopimelate <=> Succinate + LL-2,6-Diaminopimelate  (cytosol)
   Genes: ZYMOP_RS07680

5. LL-2,6-Diaminoheptanedioate 2-epimerase (rxn01974_c0), EC 5.1.1.7
   LL-2,6-Diaminopimelate <=> meso-2,6-Diaminopimelate  (cytosol)
   Genes: ZYMOP_RS01095

6. UDP-N-acetylmuramoyl-L-alanyl-D-glutamate:(L)-meso-2,6-diaminoheptanedioate gamma-ligase (ADP-forming) (rxn02011_c0), EC 6.3.2.13
   ATP + meso-2,6-Diaminopimelate + UDP-N-acetylmuramoyl-L-alanyl-D-glutamate => ADP + Phosphate + H+ + UDP-N-acetylmuramoyl-L-alanyl-D-gamma-glutamyl-meso-2-6-diaminopimelate  (cytosol)
   Genes: ZYMOP_RS02245

7. UDP-N-acetylmuramoyl-L-alanyl-D-glutamyl-meso-2,6-diaminoheptanedioate:D-alanyl-D-alanine ligase(ADP-forming) (rxn03164_c0), EC 6.3.2.10, 6.3.2.15
   ATP + Ala-Ala + UDP-N-acetylmuramoyl-L-alanyl-D-gamma-glutamyl-meso-2-6-diaminopimelate => ADP + Phosphate + H+ + UDP-N-acetylmuramoyl-L-alanyl-D-glutamyl-6-carboxy-L-lysyl-D-alanyl- D-alanine  (cytosol)

8. meso-2,6-diaminoheptanedioate carboxy-lyase (L-lysine-forming) (rxn00313_c0), EC 4.1.1.20
   H+ + meso-2,6-Diaminopimelate => CO2 + L-Lysine  (cytosol)
   Genes: ZYMOP_RS07065

9. 2,3,4,5-Tetrahydrodipicolinate:NADP+ oxidoreductase (rxn02929_c0), EC 1.3.1.26
   NADPH + H+ + Dihydrodipicolinate => NADP + tetrahydrodipicolinate  (cytosol)